A KEGG organism pathway
Organism: Cedecea neteri ND14a (Prokaryotes > Bacteria > Enterobacteria > Cedecea)
Derived from the reference map by orthology, which does not show that the pathway is active here.

Genes
* rpoB (LH86_06335): DNA-directed RNA polymerase subunit beta [K03043; EC 2.7.7.6]
* LH86_06340: DNA-directed RNA polymerase subunit beta' [K03046; EC 2.7.7.6]
* LH86_03310: DNA-directed RNA polymerase subunit alpha [K03040; EC 2.7.7.6]
* rpoZ (LH86_05425): DNA-directed RNA polymerase subunit omega [K03060; EC 2.7.7.6]

This pathway is RNA polymerase - Cedecea neteri ND14a.
KEGG pathway cen03020
Class: Genetic Information Processing > Transcription
